Fructose and mannose metabolism in [Ruminococcaceae] bacterium CIM:MAG 1403 (metagenomic species pangenome msp_0521)
Subsystem of Gut microbiome atlas model msp_0521, a genome-scale metabolic model of [Ruminococcaceae] bacterium CIM:MAG 1403 (metagenomic species pangenome msp_0521). It holds 10 reactions.
The model file names no subsystems; reactions are grouped by the subsystem or pathway that their identifiers have in BiGG, VMH, KEGG or MetaCyc, so a group may be only a fragment of its pathway.

- NAD + Sorbitol ⇌ NADH + H+ + D-Fructose in the cytosol. D-Glucitol:NAD+ 2-oxidoreductase (EC 1.1.1.14, 1.1.1.15), no gene assigned.
- D-mannose-6-phosphate ⇌ D-Mannose1-phosphate in the cytosol. D-Mannose 6-phosphate 1,6-phosphomutase (EC 5.4.2.8), no gene assigned.
- 2-Dehydro-3-deoxy-L-rhamnonate ⇌ Pyruvate + L-Lactaldehyde in the cytosol. rxn01619 (EC 4.1.2.-), no gene assigned.
- L-Fuculose1-phosphate ⇌ Glycerone-phosphate + L-Lactaldehyde in the cytosol. L-Fuculose-1-phosphate lactaldehyde-lyase (EC 4.1.2.17), no gene assigned.
- L-Rhamnose ⇌ L-Rhamnulose in the cytosol. L-Rhamnose ketol-isomerase (EC 5.3.1.14), no gene assigned.
- ATP + L-Rhamnulose ⇌ ADP + L-Rhamnulose 1-phosphate in the cytosol. ATP:L-rhamnulose 1-phosphotransferase (EC 2.7.1.5), no gene assigned.
- D-fructose-1-phosphate → Glycerone-phosphate + D-Glyceraldehyde in the cytosol. D-Fructose 1-phosphate D-glyceraldehyde-3-phosphate-lyase (EC 4.1.2.13), no gene assigned.
- L-Fucose ⇌ L-Fuculose in the cytosol. L-Fucose ketol-isomerase (EC 5.3.1.25), no gene assigned.
- ATP + L-Fuculose → ADP + L-Fuculose1-phosphate in the cytosol. ATP:L-fuculose 1-phosphotransferase (EC 2.7.1.51), no gene assigned.
- NAD + Sorbitol 6-phosphate ⇌ NADH + H+ + D-fructose-6-phosphate in the cytosol. D-sorbitol-6-phosphate:NAD 2-oxidoreductase (EC 1.1.1.140), no gene assigned.